Zeatin biosynthesis in Bacteroides uniformis CL03T12C37
Subsystem of AGORA2 Bacteroides uniformis CL03T12C37, a genome-scale metabolic model of Bacteroides uniformis CL03T12C37, version 2.01. It holds 4 reactions and 4 genes.

- ATP + Dimethylallyl diphosphate + H+ <-> Isopentenyladenosine-5-triphosphate + Diphosphate in the cytosol. 2-Isopentenyl-diphosphate:ATP delta2-isopentenyltransferase, encoded by WP_005834717.1 or HMPREF1073_RS13440.
- O-Acetyl-L-serine + trans-Zeatin <-> Acetate + H+ + Lupinate in the cytosol. O-Acetyl-L-serine acetate-lyase (adding N6-substituted adenine), encoded by WP_005836396.1.
- ADP + Dimethylallyl diphosphate + H+ <-> Isopnetenyladenosine-5-diphosphate + Diphosphate in the cytosol. 2-Isopentenyl-diphosphate:ADP delta2-isopentenyltransferase, encoded by WP_005834717.1 or HMPREF1073_RS13440.
- 2-[(2R,5Z)-2-Carboxy-4-methylthiazol-5(2H)-ylidene]ethyl phosphate <-> 4-Methyl-5-[2-(phosphonooxy)ethyl]-1,3-thiazole-2-carboxylate in the cytosol. Thiazole tautomerase (TenI), encoded by 997890.3.1788_3.peg.